Purine metabolism in Clostridiales bacterium VE202-01
Subsystem of 1232438.0 (lanl/friendlyNets), a genome-scale metabolic model of Clostridiales bacterium VE202-01. It holds 57 reactions and 31 genes.
The model file names no subsystems; reactions are grouped by the subsystem or pathway that their identifiers have in BiGG, VMH, KEGG or MetaCyc, so a group may be only a fragment of its pathway.

- XTP + H2O => XMP + PPi + 2 H+ in the cytosol. XTP pyrophosphohydrolase (EC 3.6.1.-, 3.6.1.19, 3.6.1.66), encoded by MCX7950630.1.
- H2O + ATP + L-Glutamine + XMP => PPi + AMP + L-Glutamate + 3 H+ + GMP in the cytosol. Xanthosine-5'-phosphate:L-glutamine amido-ligase (AMP-forming) (EC 6.3.5.2), encoded by MCX7950923.1 or MCX7950923.1.
- GMP + H2O => Guanosine + Phosphate in the cytosol. Guanosine 5'-monophosphate phosphohydrolase (EC 3.1.3.5), encoded by MCX7951049.1 or MCX7951984.1.
- Phosphate + Guanosine <=> Guanine + Ribose 1-phosphate in the cytosol. guanosine:phosphate alpha-D-ribosyltransferase (EC 2.4.2.1, 2.4.2.15), encoded by MCX7951298.1.
- PRPP + Guanine => PPi + H+ + GMP in the cytosol. GMP:diphosphate 5-phospho-alpha-D-ribosyltransferase (EC 2.4.2.22, 2.4.2.7, 2.4.2.8), encoded by MCX7951698.1 or MCX7951832.1.
- ATP + H+ + GMP => ADP + GDP in the cytosol. ATP:GMP phosphotransferase (EC 2.7.4.8), no gene assigned.
- Phosphate + Deoxyguanosine <=> Guanine + deoxyribose-1-phosphate in the cytosol. Deoxyguanosine:orthophosphate ribosyltransferase (EC 2.4.2.1, 2.4.2.4), encoded by MCX7951298.1.
- Phosphate + Deoxyadenosine <=> deoxyribose-1-phosphate + Adenine in the cytosol. Deoxyadenosine:orthophosphate ribosyltransferase (EC 2.4.2.1), encoded by MCX7951298.1.
- PRPP + Adenine => PPi + AMP + H+ in the cytosol. AMP:diphosphate phospho-D-ribosyltransferase (EC 2.4.2.7, 2.4.2.8), encoded by MCX7951724.1.
- Phosphate + Adenosine <=> Adenine + Ribose 1-phosphate in the cytosol. Adenosine:phosphate alpha-D-ribosyltransferase (EC 2.4.2.1), encoded by MCX7951298.1.
- ribose-5-phosphate + Adenine => H2O + AMP in the cytosol. AMP phosphoribohydrolase (EC 3.2.2.4), no gene assigned.
- Phosphate + Inosine <=> Ribose 1-phosphate + HYXN in the cytosol. inosine:phosphate alpha-D-ribosyltransferase (EC 2.4.2.1, 2.4.2.15), encoded by MCX7951298.1.
- PRPP + HYXN => IMP + PPi + H+ in the cytosol. IMP:diphosphate phospho-D-ribosyltransferase (EC 2.4.2.8), encoded by MCX7951698.1 or MCX7951832.1.
- GTP + L-Aspartate + IMP => Phosphate + GDP + 2 H+ + Adenylosuccinate in the cytosol. IMP:L-aspartate ligase (GDP-forming) (EC 6.3.4.4), encoded by MCX7951915.1.
- Adenylosuccinate <=> AMP + Fumarate in the cytosol. N6-(1,2-dicarboxyethyl)AMP AMP-lyase (fumarate-forming) (EC 4.3.2.2), encoded by MCX7951775.1 or MCX7951775.1.
- SAICAR <=> H+ + Fumarate + AICAR in the cytosol. 1-(5'-Phosphoribosyl)-5-amino-4-(N-succinocarboxamide)-imidazole AMP-lyase (EC 4.3.2.2), encoded by MCX7951775.1.
- AICAR + PPi + H+ <=> 5-Amino-4-imidazolecarboxyamide + PRPP in the cytosol. 1-(5'-Phosphoribosyl)-5-amino-4-imidazolecarboxamide:pyrophosphate phosphoribosyltransferase (EC 2.4.2.7), encoded by MCX7951724.1.
- H2O + L-Glutamine + PRPP => 5-Phosphoribosylamine + PPi + L-Glutamate + H+ in the cytosol. 5-phosphoribosylamine:diphosphate phospho-alpha-D-ribosyltransferase (glutamate-amidating) (EC 2.4.2.14), encoded by MCX7951905.1.
- ATP + Glycine + 5-Phosphoribosylamine => ADP + Phosphate + H+ + GAR in the cytosol. 5-Phospho-D-ribosylamine:glycine ligase (ADP-forming) (EC 6.3.4.13), encoded by MCX7951901.1.
- 10-Formyltetrahydrofolate + GAR <=> H+ + Tetrahydrofolate + N-Formyl-GAR in the cytosol. 10-Formyltetrahydrofolate:5'-phosphoribosylglycinamide formyltransferase (EC 2.1.2.2), encoded by MCX7951903.1.
- 10-Formyltetrahydrofolate + AICAR <=> Tetrahydrofolate + FAICAR in the cytosol. 10-Formyltetrahydrofolate:5'-phosphoribosyl-5-amino-4-imidazolecarboxamide formyltransferase (EC 2.1.2.3), encoded by MCX7951902.1.
- H2O + IMP <=> FAICAR in the cytosol. IMP 1,2-hydrolase (decyclizing) (EC 2.1.2.3, 3.5.4.10), encoded by MCX7951902.1.
- H2O + ATP + L-Glutamine + N-Formyl-GAR => ADP + Phosphate + L-Glutamate + H+ + 5'-Phosphoribosylformylglycinamidine in the cytosol. 5'-Phosphoribosylformylglycinamide:L-glutamine amido-ligase (ADP-forming) (EC 6.3.5.3), encoded by (MCX7951906.1 or MCX7951082.1) and MCX7951079.1 and MCX7951078.1.
- 5'-Phosphoribosylformylglycinamidine + ATP => AIR + ADP + Phosphate + H+ in the cytosol. 2-(Formamido)-N1-(5-phosphoribosyl)acetamidine cyclo-ligase (ADP-forming) (EC 6.3.3.1), encoded by MCX7951904.1.
- ATP + H2CO3 + AIR => ADP + Phosphate + H+ + 5-phosphoribosyl-5-carboxyaminoimidazole in the cytosol. 5-amino-1-(5-phospho-D-ribosyl)imidazole:carbon-dioxide ligase (ADP-forming) (EC 6.3.4.18), encoded by MCX7951080.1.
- 5-phosphoribosyl-5-carboxyaminoimidazole <=> 5'-Phosphoribosyl-4-carboxy-5-aminoimidazole in the cytosol. 5-carboxyamino-1-(5-phospho-D-ribosyl)imidazole carboxymutase (EC 5.4.99.18), encoded by MCX7951081.1.
- 5'-Phosphoribosyl-4-carboxy-5-aminoimidazole + ATP + L-Aspartate => SAICAR + ADP + Phosphate + H+ in the cytosol. 1-(5-Phosphoribosyl)-5-amino-4-carboxyimidazole:L-aspartate ligase (ADP-forming) (EC 6.3.2.6), encoded by MCX7951077.1.
- H2O + IMP => Phosphate + Inosine in the cytosol. Inosine 5'-monophosphate phosphohydrolase (EC 3.1.3.5, 3.1.3.99), encoded by MCX7951984.1 or MCX7951049.1.
- H2O + NAD + IMP <=> NADH + H+ + XMP in the cytosol. IMP:NAD+ oxidoreductase (EC 1.1.1.205), encoded by MCX7950922.1.
- H2O + XMP => Xanthosine + Phosphate in the cytosol. Xanthosine 5'-phosphate phosphohydrolase (EC 3.1.3.5), encoded by MCX7951049.1 or MCX7951984.1.
- Phosphate + Xanthosine <=> XAN + Ribose 1-phosphate in the cytosol. Xanthosine:orthophosphate ribosyltransferase (EC 2.4.2.-, 2.4.2.1), encoded by MCX7951298.1.
- Phosphate + Deoxyinosine <=> HYXN + deoxyribose-1-phosphate in the cytosol. Deoxyinosine:orthophosphate ribosyltransferase (EC 2.4.2.1, 2.4.2.4), encoded by MCX7951298.1.
- ATP + Guanosine => ADP + H+ + GMP in the cytosol. ATP:guanosine 5'-phosphotransferase (EC 2.7.1.73), no gene assigned.
- Guanosine 3',5'-bis(diphosphate) + H2O => GDP + PPi in the cytosol. guanosine-3',5'-bis(diphosphate) 3'-diphosphohydrolase (EC 3.1.7.2), encoded by MCX7951725.1.
- GTP + trdrd => H2O + dGTP + trdox in the cytosol. 2'-Deoxyguanosine 5'-triphosphate:oxydized-thioredoxin 2'-oxidoreductase (EC 1.17.4.2), encoded by MCX7950805.1.
- dGTP + Pyruvate <=> dGDP + Phosphoenolpyruvate + H+ in the cytosol. dGTP:pyruvate 2-O-phosphotransferase (EC 2.7.1.40), encoded by MCX7950940.1.
- Pyruvate + dATP <=> Phosphoenolpyruvate + H+ + dADP in the cytosol. dATP:pyruvate 2-O-phosphotransferase (EC 2.7.1.40), encoded by MCX7950940.1.
- ATP + dADP <=> ADP + dATP in the cytosol. ATP:dADP phosphotransferase (EC 2.7.4.6), encoded by MCX7950910.1.
- ATP + dGDP <=> ADP + dGTP in the cytosol. ATP:dGDP phosphotransferase (EC 2.7.4.6), encoded by MCX7950910.1.
- ATP + GDP <=> ADP + GTP in the cytosol. ATP:GDP phosphotransferase (EC 2.7.4.6), encoded by MCX7950910.1.
- H2O + AMP => Phosphate + Adenosine in the cytosol. Adenosine 5'-monophosphate phosphohydrolase (EC 3.1.3.5), encoded by MCX7951049.1 or MCX7951984.1.
- ATP + IDP <=> ADP + ITP in the cytosol. ATP:IDP phosphotransferase (EC 2.7.4.6), encoded by MCX7950910.1.
- ITP + H2O => PPi + 2 H+ + IMP in the cytosol. Inosine 5'-triphosphate pyrophosphohydrolase (EC 3.6.1.-, 3.6.1.19, 3.6.1.8), encoded by MCX7950630.1.
- Pyruvate + GTP => GDP + Phosphoenolpyruvate + H+ in the cytosol. GTP:pyruvate 2-O-phosphotransferase (EC 2.7.1.40), encoded by MCX7950940.1.
- ATP + GTP => Guanosine 5'-triphosphate,3'-diphosphate + AMP + 2 H+ in the cytosol. ATP:GTP 3'-diphosphotransferase (EC 2.7.6.5), encoded by MCX7951725.1 or MCX7950741.1.
- GDP + trdrd => H2O + dGDP + trdox in the cytosol. 2'-Deoxyguanosine 5'-diphosphate:oxidized-thioredoxin 2'-oxidoreductase (EC 1.17.4.1), encoded by MCX7951848.1.
- ATP + CO2 + NH3 <=> ADP + 2 H+ + Carbamoylphosphate in the cytosol. ATP:carbamate phosphotransferase (EC 2.7.2.2), encoded by MCX7951879.1.
- dITP + H2O => dIMP + PPi + 2 H+ in the cytosol. 2'-Deoxyinosine-5'-triphosphate pyrophosphohydrolase (EC 3.6.1.-, 3.6.1.19), encoded by MCX7950630.1.
- ATP + trdrd => H2O + dATP + trdox in the cytosol. 2'-Deoxyadenosine 5'-triphosphate:oxydized-thioredoxin 2'-oxidoreductase (EC 1.17.4.2), encoded by MCX7950805.1.
- 5-Hydroxy-2-oxo-4-ureido-2,5-dihydro-1H-imidazole-5-carboxylate => (R)-Allantoin + CO2 in the cytosol. rxn04457, no gene assigned.
- dGMP + H2O => Deoxyguanosine + Phosphate in the cytosol. 2'-Deoxyguanosine 5'-monophosphate phosphohydrolase (EC 3.1.3.5), encoded by MCX7951049.1 or MCX7951984.1.
- ATP + Deoxyguanosine => ADP + H+ + dGMP in the cytosol. ATP:deoxyguanosine 5'-phosphotransferase (EC 2.7.1.113), encoded by MCX7950469.1 and MCX7950469.1.
- ATP + H+ + dGMP => ADP + dGDP in the cytosol. ATP:(d)GMP phosphotransferase (EC 2.7.4.12, 2.7.4.8), no gene assigned.
- Deoxyguanosine + Triphosphate => H2O + dGTP in the cytosol. dGTP triphosphohydrolase (EC 3.1.5.1), no gene assigned.
- ATP + Deoxyadenosine => dAMP + ADP + H+ in the cytosol. ATP:deoxyadenosine 5'-phosphotransferase (EC 2.7.1.76), encoded by MCX7950469.1 and MCX7950469.1.
- H2O + dAMP => Phosphate + Deoxyadenosine in the cytosol. 2'-Deoxyadenosine 5'-monophosphate phosphohydrolase (EC 3.1.3.5), encoded by MCX7951049.1 or MCX7951984.1.
- ATP + H+ + dAMP => ADP + dADP in the cytosol. ATP:dAMP phosphotransferase (EC 2.7.4.11, 2.7.4.3), no gene assigned.

Genes: MCX7951698.1, MCX7951832.1, MCX7951298.1, MCX7951775.1, MCX7951724.1, MCX7950630.1, MCX7951725.1, MCX7951049.1, MCX7951984.1, MCX7950940.1, MCX7950923.1, MCX7950805.1, MCX7950469.1, MCX7951905.1, MCX7950910.1, MCX7951915.1, MCX7951077.1, MCX7951902.1, MCX7951081.1, MCX7951901.1, MCX7950741.1, MCX7951904.1, MCX7950922.1, MCX7951906.1, MCX7951082.1, MCX7951079.1, MCX7951078.1, MCX7951848.1, MCX7951879.1, MCX7951080.1, MCX7951903.1